One subsystem of AGORA 1.03 Ochrobactrum anthropi ATCC 49188, a genome-scale metabolic model of Ochrobactrum anthropi ATCC 49188: 12 reactions and 16 genes.

reaction | equation | compartment | EC | gene rule | PMID
1-pyrroline-5-carboxylate dehydrogenase | 1-Pyrroline-5-carboxylate + 2 H2O + NAD+ -> L-glutamate(1-) + H+ + NADH | cytosol | 1.2.1.88, 1.5.1.12 | g.1468.peg.3883 | -
4-aminobutyrate transaminase | 4-Aminobutanoate + 2-Oxoglutarate <-> L-glutamate(1-) + Succinic semialdehyde | cytosol | - | g.1468.peg.2543 | -
L-Alanine Transaminase | 2-Oxoglutarate + L-alanine <-> L-glutamate(1-) + pyruvate | cytosol | 2.6.1.2 | - | -
Glutamine Synthetase | ATP + L-glutamate(1-) + Ammonium -> ADP + L-glutamine + H+ + phosphate | cytosol | 6.3.1.2 | 439375.7.peg.2193 | -
glutaminase | L-glutamine + H2O -> L-glutamate(1-) + Ammonium | cytosol | 1.4.1.13, 1.4.7.1, 3.5.1.2 | g.1468.peg.1659 | -
glutamate dehydrogenase (NAD) | L-glutamate(1-) + H2O + NAD+ -> 2-Oxoglutarate + H+ + NADH + Ammonium | cytosol | 1.4.1.2, 1.4.1.3, 1.4.1.4 | 439375.7.peg.1133 or 439375.7.peg.4768 | -
D-alanine transaminase | 2-Oxoglutarate + D-alanine <-> D-Glutamate + pyruvate | cytosol | 2.6.1.21 | g.1468.peg.3096 or g.1468.peg.392 or g.1468.peg.4871 | -
glutamate racemase | D-Glutamate <-> L-glutamate(1-) | cytosol | 5.1.1.3 | 439375.7.peg.2098 or 439375.7.peg.868 | -
glutamate dehydrogenase (NADP) | L-glutamate(1-) + H2O + NADP+ <-> 2-Oxoglutarate + H+ + NADPH + Ammonium | cytosol | 1.4.1.13, 1.4.1.3, 1.4.1.4 | 439375.7.peg.322 or 439375.7.peg.4768 | -
L-Glutamate:NADP+ oxidoreductase (transaminating) | 2 L-glutamate(1-) + NADP+ <-> 2-Oxoglutarate + L-glutamine + H+ + NADPH | cytosol | - | g.1468.peg.3363 and g.1468.peg.3960 | -
glutamate synthase (NADPH) | 2-Oxoglutarate + L-glutamine + H+ + NADPH -> 2 L-glutamate(1-) + NADP+ | cytosol | 1.4.1.13 | 439375.7.peg.4449 or 439375.7.peg.4450 | -
1-pyrroline-5-carboxylate dehydrogenase | L-Glutamate 5-semialdehyde + H2O + NAD+ -> L-glutamate(1-) + 2 H+ + NADH | cytosol | 1.2.1.88, 1.5.1.12 | g.1468.peg.3883 | -

Subsystem: Glutamate metabolism